De Novo Triacylglycerol Biosynthesis TG(i-20:0/13:0/i-16:0) (SMP0039917, PW040821)

Organism: Homo sapiens
Category: Metabolic

Description:
A triglyceride (TG, triacylglycerol, TAG, or triacylglyceride) is an ester derived from glycerol and three fatty acids. Triglycerides are the main constituents of body fat in humans and other animals, as well as vegetable fat. They are also present in the blood to enable the bidirectional transference of adipose fat and blood glucose from the liver, and are a major component of human skin oils. (Wikipedia) De novo biosynthesis of triglycerides is also known as the phosphatidic acid pathway, and it is mainly associated with the liver and adipose tissue. All membrane-localized enzymes are coloured dark green in the image. First, dihydroxyacetone phosphate (or glycerone phosphate) from glycolysis is used by the cytosolic enzyme glycerol-3-phosphate dehydrogenase [NAD(+)] to synthesize sn-glycerol 3-phosphate. Second, the mitochondrial outer membrane enzyme glycerol-3-phosphate acyltransferase esterifies an acyl-group to the sn-1 position of sn-glycerol 3-phosphate to form 1-acyl-sn-glycerol 3-phosphate (lysophosphatidic acid or LPA). The next three steps are localized to the endoplasmic reticulum membrane. The enzyme 1-acyl-sn-glycerol-3-phosphate acyltransferase converts LPA into phosphatidic acid (1,2-diacyl-sn-glycerol 3-phosphate) by esterifying an acyl-group to the sn-2 position of the glycerol backbone. Next, magnesium-dependent phosphatidate phosphatase catalyzes the conversion of phosphatidic acid into diacylglycerol. Last, the enzyme diacylglycerol O-acyltransferase synthesizes triacylglycerol from diacylglycerol and a fatty acyl-CoA.

Proteins:
Glycerol-3-phosphate acyltransferase 1, mitochondrial (GPAM, Q9HCL2); Glycerol-3-phosphate dehydrogenase [NAD(+)], cytoplasmic (GPD1, P21695); 1-acyl-sn-glycerol-3-phosphate acyltransferase alpha (AGPAT1, Q99943); Diacylglycerol O-acyltransferase 1 (DGAT1, O75907); Phosphatidate phosphatase LPIN1 (LPIN1, Q14693)

Metabolites:
Coenzyme A; DG(i-20:0/13:0/0:0); Dihydroxyacetone phosphate; Glycerol 3-phosphate; Hydrogen Ion; Isoeicosanoyl-CoA; Isohexadecanoyl-CoA; LPA(i-20:0/0:0); NAD; NADH; PA(i-20:0/13:0); Phosphate; TG(i-20:0/13:0/i-16:0); Tridecanoyl-CoA; Water

Reactions and transport:
1. NADH + Dihydroxyacetone phosphate + Hydrogen Ion => NAD + Glycerol 3-phosphate; catalysed by Glycerol-3-phosphate dehydrogenase [NAD(+)], cytoplasmic (GPD1)
2. Isoeicosanoyl-CoA + Glycerol 3-phosphate => Coenzyme A + LPA(i-20:0/0:0); catalysed by Glycerol-3-phosphate acyltransferase 1, mitochondrial (GPAM)
3. LPA(i-20:0/0:0) + Tridecanoyl-CoA => Coenzyme A + PA(i-20:0/13:0); catalysed by 1-acyl-sn-glycerol-3-phosphate acyltransferase alpha (AGPAT1)
4. Water + PA(i-20:0/13:0) => DG(i-20:0/13:0/0:0) + Phosphate; catalysed by Phosphatidate phosphatase LPIN1 (LPIN1)
5. Isohexadecanoyl-CoA + DG(i-20:0/13:0/0:0) => Coenzyme A + TG(i-20:0/13:0/i-16:0); catalysed by Diacylglycerol O-acyltransferase 1 (DGAT1)

Linked pathways:
Glycolysis via Dihydroxyacetone phosphate

References:
PMID 18238778, PMID 21873652, PMID 16214399, PMID 8944226, PMID 24549054, PMID 7772607, PMID 14702039, PMID 17974005